# Cardiolipin Biosynthesis CL(i-12:0/i-19:0/i-22:0/a-21:0) (SMP0053615, PW054523)

Organism: Homo sapiens
Category: Metabolite Pathway / Disease

## Summary
Cardiolipin (CL) is an important component of the inner mitochondrial membrane where it constitutes about 20% of the total lipid composition. It is essential for the optimal function of numerous enzymes that are involved in mitochondrial energy metabolism. (Wikipedia) Cardiolipin biosynthesis occurs mainly in the mitochondria, but there also exists an alternative synthesis route for CDP-diacylglycerol that takes place in the endoplasmic reticulum. This second route may supplement this pathway. All membrane-localized enzymes are coloured dark green in the image. First, dihydroxyacetone phosphate (or glycerone phosphate) from glycolysis is used by the cytosolic enzyme glycerol-3-phosphate dehydrogenase [NAD(+)] to synthesize sn-glycerol 3-phosphate. Second, the mitochondrial outer membrane enzyme glycerol-3-phosphate acyltransferase esterifies an acyl-group to the sn-1 position of sn-glycerol 3-phosphate to form 1-acyl-sn-glycerol 3-phosphate (lysophosphatidic acid or LPA). Third, the enzyme 1-acyl-sn-glycerol-3-phosphate acyltransferase converts LPA into phosphatidic acid (PA or 1,2-diacyl-sn-glycerol 3-phosphate) by esterifying an acyl-group to the sn-2 position of the glycerol backbone. PA is then transferred to the inner mitochondrial membrane to continue cardiolipin synthesis. Fourth, magnesium-dependent phosphatidate cytidylyltransferase catalyzes the conversion of PA into CDP-diacylglycerol. Fifth, CDP-diacylglycerol--glycerol-3-phosphate 3-phosphatidyltransferase synthesizes phosphatidylglycerophosphate (PGP). Sixth, phosphatidylglycerophosphatase and protein-tyrosine phosphatase dephosphorylates PGP to form phosphatidylglycerol (PG). Last, cardiolipin synthase catalyzes the synthesis of cardiolipin by transferring a phosphatidyl group from a second CDP-diacylglycerol to PG. It requires a divalent metal cation cofactor. Newly synthesized cardiolipins undergo remodeling, a process carried out by the enzyme tafazzin. A mutated tafazzin gene disrupts this post-synthetic remodeling and causes Barth syndrome (BTHS), an X-linked human disease (PMID: 16973164). BTHS patients seem to lack acyl specificity and consequently, many potential cardiolipin species can exist (PMID: 16226238).

## Proteins
Phosphatidate cytidylyltransferase 2 (CDS2, O95674); Cardiolipin synthase (CRLS1, Q9UJA2); CDP-diacylglycerol--glycerol-3-phosphate 3-phosphatidyltransferase, mitochondrial (PGS1, Q32NB8); Glycerol-3-phosphate acyltransferase 1, mitochondrial (GPAM, Q9HCL2); Glycerol-3-phosphate dehydrogenase [NAD(+)], cytoplasmic (GPD1, P21695); Phosphatidylglycerophosphatase and protein-tyrosine phosphatase 1 (PTPMT1, Q8WUK0); 1-acyl-sn-glycerol-3-phosphate acyltransferase epsilon (AGPAT5, Q9NUQ2)

## Metabolites
CDP-DG(i-12:0/i-19:0); CDP-DG(i-22:0/a-21:0); CL(i-12:0/i-19:0/i-22:0/a-21:0); Coenzyme A; Cytidine monophosphate; Cytidine triphosphate; Dihydroxyacetone phosphate; Glycerol 3-phosphate; Hydrogen Ion; Isododecanoyl-CoA; Isononadecanoyl-CoA; LPA(i-12:0/0:0); NAD; NADH; PA(i-12:0/i-19:0); PG(i-12:0/i-19:0); PGP(i-12:0/i-19:0); Phosphate; Pyrophosphate; Water

## Reactions and transport
1. NADH + Dihydroxyacetone phosphate + Hydrogen Ion => NAD + Glycerol 3-phosphate; catalysed by Glycerol-3-phosphate dehydrogenase [NAD(+)], cytoplasmic (GPD1)
2. Isododecanoyl-CoA + Glycerol 3-phosphate => Coenzyme A + LPA(i-12:0/0:0); catalysed by Glycerol-3-phosphate acyltransferase 1, mitochondrial (GPAM)
3. LPA(i-12:0/0:0) + Isononadecanoyl-CoA => Coenzyme A + PA(i-12:0/i-19:0); catalysed by 1-acyl-sn-glycerol-3-phosphate acyltransferase epsilon (AGPAT5)
4. Cytidine triphosphate + PA(i-12:0/i-19:0) => CDP-DG(i-12:0/i-19:0) + Pyrophosphate; catalysed by Phosphatidate cytidylyltransferase 2 (CDS2); EC 2.7.7.41
5. CDP-DG(i-12:0/i-19:0) + Glycerol 3-phosphate => Cytidine monophosphate + PGP(i-12:0/i-19:0); catalysed by CDP-diacylglycerol--glycerol-3-phosphate 3-phosphatidyltransferase, mitochondrial (PGS1); EC 2.7.8.5
6. Water + PGP(i-12:0/i-19:0) => PG(i-12:0/i-19:0) + Phosphate; catalysed by Phosphatidylglycerophosphatase and protein-tyrosine phosphatase 1 (PTPMT1)
7. PG(i-12:0/i-19:0) + CDP-DG(i-22:0/a-21:0) => Cytidine monophosphate + CL(i-12:0/i-19:0/i-22:0/a-21:0); catalysed by Cardiolipin synthase (CRLS1)

## Linked pathways
Glycolysis via Dihydroxyacetone phosphate

## References
PMID 16678169, PMID 21173190, PMID 22409430, PMID 18238778, PMID 16460752, PMID 24549054, PMID 7772607, PMID 14702039, PMID 17974005